Cardiolipin Biosynthesis CL(i-13:0/i-16:0/i-22:0/a-15:0)[rac] (SMP0516651)

Organism: Mus musculus
Category: Metabolite Pathway / Metabolic

Summary:
Cardiolipin (CL) is an important component of the inner mitochondrial membrane where it constitutes about 20% of the total lipid composition. It is essential for the optimal function of numerous enzymes that are involved in mitochondrial energy metabolism (Wikipedia). Cardiolipin biosynthesis occurs mainly in the mitochondria, but there also exists an alternative synthesis route for CDP-diacylglycerol that takes place in the endoplasmic reticulum. This second route may supplement this pathway. All membrane-localized enzymes are coloured dark green in the image. First, dihydroxyacetone phosphate (or glycerone phosphate) from glycolysis is used by the cytosolic enzyme glycerol-3-phosphate dehydrogenase [NAD(+)] to synthesize sn-glycerol 3-phosphate. Second, the mitochondrial outer membrane enzyme glycerol-3-phosphate acyltransferase esterifies an acyl-group to the sn-1 position of sn-glycerol 3-phosphate to form 1-acyl-sn-glycerol 3-phosphate (lysophosphatidic acid or LPA). Third, the enzyme 1-acyl-sn-glycerol-3-phosphate acyltransferase converts LPA into phosphatidic acid (PA or 1,2-diacyl-sn-glycerol 3-phosphate) by esterifying an acyl-group to the sn-2 position of the glycerol backbone. PA is then transferred to the inner mitochondrial membrane to continue cardiolipin synthesis. Fourth, magnesium-dependent phosphatidate cytidylyltransferase catalyzes the conversion of PA into CDP-diacylglycerol. Fifth, CDP-diacylglycerol--glycerol-3-phosphate 3-phosphatidyltransferase synthesizes phosphatidylglycerophosphate (PGP). Sixth, phosphatidylglycerophosphatase and protein-tyrosine phosphatase dephosphorylates PGP to form phosphatidylglycerol (PG). Last, cardiolipin synthase catalyzes the synthesis of cardiolipin by transferring a phosphatidyl group from a second CDP-diacylglycerol to PG. It requires a divalent metal cation cofactor.

Proteins:
Glycerol-3-phosphate dehydrogenase [NAD(+)], cytoplasmic (Gpd1, P13707); Glycerol-3-phosphate dehydrogenase [NAD(+)], cytoplasmic (Gpd1, Q5DTS5); 1-Acyl-sn-glycerol-3-phosphate acyltransferase epsilon (Agpat5, Q9D1E8); 1-acyl-sn-glycerol-3-phosphate acyltransferase epsilon (Agpat5, Q8CGN6); Phosphatidate cytidylyltransferase 2 (Cds2, Q99L43); Phosphatidate cytidylyltransferase 2 (Cds2, Q6NSU1); CDP-diacylglycerol--glycerol-3-phosphate 3-phosphatidyltransferase, mitochondrial (Pgs1, Q8BHF7); CDP-diacylglycerol--glycerol-3-phosphate 3-phosphatidyltransferase, mitochondrial (Pgs1, Q8R4R7); Phosphatidylglycerophosphatase and protein-tyrosine phosphatase 1 (Ptpmt1, Q66GT5); Phosphatidylglycerophosphatase and protein-tyrosine phosphatase 1 (Ptpmt1, Q9D622); Glycerol-3-phosphate acyltransferase; Cardiolipin synthase

Genes in the diagram:
Gpam, Crls1

Metabolites:
CDP-DG(i-13:0/i-16:0); CDP-DG(i-22:0/a-15:0); Coenzyme A; Cytidine monophosphate; Cytidine triphosphate; Dihydroxyacetone phosphate; Glycerol 3-phosphate; Hydrogen Ion; Isohexadecanoyl-CoA; Isotridecanoyl-CoA; LysoPA(i-13:0/0:0); NAD; NADH; PA(i-13:0/i-16:0); PG(16:0/16:0); PGP(i-13:0/i-16:0); Phosphate; Pyrophosphate; Water

Reactions among these elements:
1. Dihydroxyacetone phosphate + NADH => Glycerol 3-phosphate + NAD; catalyst: Glycerol-3-phosphate dehydrogenase [NAD(+)], cytoplasmic (Gpd1)
2. Isotridecanoyl-CoA + Glycerol 3-phosphate => Coenzyme A + LysoPA(i-13:0/0:0); catalyst: Glycerol-3-phosphate acyltransferase
3. LysoPA(i-13:0/0:0) + Isohexadecanoyl-CoA => PA(i-13:0/i-16:0) + Coenzyme A; catalyst: 1-Acyl-sn-glycerol-3-phosphate acyltransferase epsilon
4. Cytidine triphosphate + PA(i-13:0/i-16:0) => Pyrophosphate + CDP-DG(i-13:0/i-16:0); catalyst: Phosphatidate cytidylyltransferase 2
5. CDP-DG(i-13:0/i-16:0) + Glycerol 3-phosphate => PGP(i-13:0/i-16:0) + Cytidine monophosphate; catalyst: CDP-diacylglycerol--glycerol-3-phosphate 3-phosphatidyltransferase, mitochondrial

References:
PMID 3027100, PMID 3755721, PMID 3015943, PMID 1721057, PMID 16682971, PMID 16141072